NAD metabolism in Helicobacter pylori 908
Subsystem of AGORA2 Helicobacter pylori 908, a genome-scale metabolic model of Helicobacter pylori 908, version 2.01. It holds 15 reactions and 12 genes.
Reactions are grouped by the subsystem they have in other AGORA2 strains.

1. L-aspartate oxidase, EC 1.4.3.16
   L-aspartate + Fumarate => proton + Iminoaspartate + Succinate  (cytoplasm)

2. quinolinate synthase, EC 4.1.99.-
   Dihydroxyacetone phosphate + Iminoaspartate => 2 Water + hydrogenphosphate + quinolinate(2-)  (cytoplasm)
   Genes: WP_001141845.1 or HP908_RS06410

3. Nicotinate-Nucleotide Diphosphorylase (Carboxylating), EC 2.4.2.19
   2 proton + 5-Phospho-alpha-D-ribose 1-diphosphate + quinolinate(2-) => Carbon dioxide + Nicotinate D-ribonucleotide + Diphosphate  (cytoplasm)
   Genes: HP908_RS06405

4. Nicotinate-Nucleotide Adenylyltransferase, EC 2.7.7.1, 2.7.7.18
   ATP + proton + Nicotinate D-ribonucleotide => Deamino-NAD+ + Diphosphate  (cytoplasm)
   Genes: HP908_RS06320 or HP908_RS06320

5. NAD synthase (nh3), EC 6.3.1.5, 6.3.5.1
   ATP + Deamino-NAD+ + Ammonium => AMP + proton + Nicotinamide adenine dinucleotide + Diphosphate  (cytoplasm)
   Genes: HP908_RS01655

6. Deamino-NAD+ Nucleotidohydrolase, EC 3.6.1.9
   Deamino-NAD+ + Water <=> AMP + 2 proton + Nicotinate D-ribonucleotide  (cytoplasm)
   Genes: WP_000708920.1

7. Nicotinate-nucleotide dimethylbenzimidazole phosphoribosyltransferase, EC 2.4.2.21
   5,6-Dimethylbenzimidazole + Nicotinate D-ribonucleotide => N1-(5-Phospho-alpha-D-ribosyl)-5,6-dimethylbenzimidazole + proton + Nicotinate  (cytoplasm)

8. NAPRTase, EC 2.4.2.11
   proton + Nicotinate + 5-Phospho-alpha-D-ribose 1-diphosphate => Nicotinate D-ribonucleotide + Diphosphate  (cytoplasm)
   Genes: WP_000559429.1

9. nucleotide phosphatase, EC 2.4.2.1
   proton + Nicotinate + alpha-D-Ribose 1-phosphate <=> Nicotinate D-ribonucleoside + hydrogenphosphate  (cytoplasm)
   Genes: HP908_RS05530 or WP_000725453.1 or WP_000187746.1

10. NAD diphosphatase, EC 3.6.1.22, 3.6.1.9
   Water + Nicotinamide adenine dinucleotide => AMP + 2 proton + NMN  (cytoplasm)
   Genes: WP_000708920.1

11. nicotinamide-nucleotide adenylyltransferase, EC 2.7.7.1, 2.7.7.18
   ATP + proton + NMN => Nicotinamide adenine dinucleotide + Diphosphate  (cytoplasm)
   Genes: HP908_RS06320

12. NMN phosphatase, EC 3.1.3.2
   ADP + proton + NMN => ATP + N-Ribosylnicotinamide  (cytoplasm)
   Genes: HP908_RS01785

13. Purine-Nucleoside Phosphorylase, EC 2.4.2.-, 2.4.2.1
   hydrogenphosphate + N-Ribosylnicotinamide <=> proton + Nicotinamide + alpha-D-Ribose 1-phosphate  (cytoplasm)
   Genes: HP908_RS05530 or WP_000725453.1 or WP_000187746.1

14. NAD Kinase, EC 2.7.1.23
   ATP + Nicotinamide adenine dinucleotide => ADP + proton + Nicotinamide adenine dinucleotide phosphate  (cytoplasm)
   Genes: HP908_RS07210

15. NAD kinase (dTTP), EC 2.7.1.23
   dTTP + Nicotinamide adenine dinucleotide => dTDP + proton + Nicotinamide adenine dinucleotide phosphate  (cytoplasm)
   Genes: HP908_RS07210